One subsystem of iPB890 (Fxe/biomodels), a genome-scale metabolic model of an organism or community that the file does not name: 3 reactions and 6 genes.

reaction | equation | compartment | EC | gene rule | PMID
Propinol adenylate:CoA ligase (AMP-forming) | Propinol adenylate + CoA <-> Propanoyl-CoA + AMP + 2 H+ | cytoplasm | 2.7.9.3 | PST1723 | -
Propanoyl-CoA:carbon-dioxide ligase (ADP-forming) | Propanoyl-CoA + HCO3 + ATP -> (S)-2-Methyl-3-oxopropanoyl-CoA + ADP + Orthophosphate + H+ | cytoplasm | 2.5.1.6 | PST3216 or PST3214 or PST1780 and PST1553 | -
Selenocystathionine Lysteine-lyase (deaminating) | H2O + Selenocystathionine -> NH4+ + Selenocysteine + 2-Oxobutanoate | cytoplasm | 4.4.1.1 | PST1785 | -

Subsystem: Selenoamino acid metabolism